Valine, leucine and isoleucine degradation - Streptomyces noursei ATCC 11455
KEGG pathway snr00280
Organism: Streptomyces noursei ATCC 11455 (Prokaryotes > Bacteria > Actinomycetota > Streptomyces)
Genes are placed on KEGG's reference pathway by orthology. The organism may not use every step.
Class: Metabolism > Amino acid metabolism

Leucine degradation, leucine => acetoacetate + acetyl-CoA (module M00036, complete in this genome)
1. L-Leucine <=> 4-Methyl-2-oxopentanoate. L-Leucine + 2-Oxoglutarate <=> 4-Methyl-2-oxopentanoate + L-Glutamate (R01090, EC 2.6.1.42). Catalysed by branched-chain amino acid aminotransferase: SNOUR_12620, SNOUR_14000, SNOUR_32725.
2. 4-Methyl-2-oxopentanoate + Enzyme N6-(lipoyl)lysine => [Dihydrolipoyllysine-residue (2-methylpropanoyl)transferase] S-(3-methylbutanoyl)dihydrolipoyllysine. 4-Methyl-2-oxopentanoate + Thiamin diphosphate <=> 3-Methyl-1-hydroxybutyl-ThPP + CO2 (R07601, EC 1.2.4.4). Catalysed by 2-oxoisovalerate dehydrogenase E1 component subunit alpha: SNOUR_21515, SNOUR_21585; 2-oxoisovalerate dehydrogenase E1 component subunit beta: bkdB (SNOUR_21520), pdhB (SNOUR_21590). Then: 3-Methyl-1-hydroxybutyl-ThPP + Enzyme N6-(lipoyl)lysine <=> [Dihydrolipoyllysine-residue (2-methylpropanoyl)transferase] S-(3-methylbutanoyl)dihydrolipoyllysine + Thiamin diphosphate (R07602, EC 1.2.4.4). Catalysed by 2-oxoisovalerate dehydrogenase E1 component subunit alpha: SNOUR_21515, SNOUR_21585; 2-oxoisovalerate dehydrogenase E1 component subunit beta: bkdB, pdhB.
3. [Dihydrolipoyllysine-residue (2-methylpropanoyl)transferase] S-(3-methylbutanoyl)dihydrolipoyllysine => 3-Methylbutanoyl-CoA + Enzyme N6-(dihydrolipoyl)lysine. 3-Methylbutanoyl-CoA + Enzyme N6-(dihydrolipoyl)lysine <=> CoA + [Dihydrolipoyllysine-residue (2-methylpropanoyl)transferase] S-(3-methylbutanoyl)dihydrolipoyllysine (R04097, EC 2.3.1.168). Catalysed by 2-oxoisovalerate dehydrogenase E2 component (dihydrolipoyl transacylase): SNOUR_21525, SNOUR_21595.
4. Enzyme N6-(dihydrolipoyl)lysine => Enzyme N6-(lipoyl)lysine. Enzyme N6-(dihydrolipoyl)lysine + NAD+ <=> Enzyme N6-(lipoyl)lysine + NADH + H+ (R07618, EC 1.8.1.4). Catalysed by dihydrolipoyl dehydrogenase: SNOUR_29490, lpd (SNOUR_37990).
5. From the product of step 3: 3-Methylbutanoyl-CoA => 3-Methylcrotonyl-CoA. 3-Methylbutanoyl-CoA + FAD <=> 3-Methylcrotonyl-CoA + FADH2 (R04095, EC 1.3.8.7). Catalysed by acyl-CoA dehydrogenase: SNOUR_09725, SNOUR_12070, SNOUR_31890, SNOUR_37370, SNOUR_38480, SNOUR_41005.
6. 3-Methylcrotonyl-CoA => 3-Methylglutaconyl-CoA. ATP + 3-Methylcrotonyl-CoA + HCO3- <=> ADP + Orthophosphate + 3-Methylglutaconyl-CoA (R04138, EC 6.4.1.4). Catalysed by 3-methylcrotonyl-CoA carboxylase alpha subunit: SNOUR_26460; 3-methylcrotonyl-CoA carboxylase beta subunit: SNOUR_26465.
7. 3-Methylglutaconyl-CoA <=> (S)-3-Hydroxy-3-methylglutaryl-CoA. (S)-3-Hydroxy-3-methylglutaryl-CoA <=> 3-Methylglutaconyl-CoA + H2O (R02085, EC 4.2.1.18). Catalysed by methylglutaconyl-CoA hydratase: SNOUR_06280.
8. (S)-3-Hydroxy-3-methylglutaryl-CoA => Acetoacetate. (S)-3-Hydroxy-3-methylglutaryl-CoA <=> Acetyl-CoA + Acetoacetate (R01360, EC 4.1.3.4). Catalysed by hydroxymethylglutaryl-CoA lyase: SNOUR_26455.

Propanoyl-CoA metabolism, propanoyl-CoA => succinyl-CoA (module M00741, complete in this genome)
1. Propanoyl-CoA => (S)-Methylmalonyl-CoA. ATP + Propanoyl-CoA + HCO3- <=> ADP + Orthophosphate + (S)-Methylmalonyl-CoA (R01859, EC 6.4.1.3). Catalysed by acetyl-CoA/propionyl-CoA/long-chain acyl-CoA carboxylase, biotin carboxylase, biotin carboxyl carrier protein: bccA (SNOUR_16660); propionyl-CoA/long-chain acyl-CoA carboxylase carboxyl transferase subunit: SNOUR_16620; acyl-CoA carboxylase epsilon subunit: SNOUR_16625.
2. (S)-Methylmalonyl-CoA <=> (R)-Methylmalonyl-CoA. (R)-Methylmalonyl-CoA <=> (S)-Methylmalonyl-CoA (R02765, EC 5.1.99.1). Catalysed by methylmalonyl-CoA/ethylmalonyl-CoA epimerase: SNOUR_14645.
3. (R)-Methylmalonyl-CoA <=> Succinyl-CoA (R00833, EC 5.4.99.2). Catalysed by methylmalonyl-CoA mutase: mutA (SNOUR_09215), mutB (SNOUR_09220); methylmalonyl-CoA mutase, N-terminal domain: scpA (SNOUR_16920).

Further reactions
* 3-Methyl-2-oxobutanoic acid + Thiamin diphosphate => 2-Methyl-1-hydroxypropyl-ThPP. 3-Methyl-2-oxobutanoic acid + Thiamin diphosphate <=> 2-Methyl-1-hydroxypropyl-ThPP + CO2 (R07599, EC 1.2.4.4). Catalysed by 2-oxoisovalerate dehydrogenase E1 component subunit alpha: SNOUR_21515, SNOUR_21585; 2-oxoisovalerate dehydrogenase E1 component subunit beta: bkdB, pdhB.
* 2-Methyl-1-hydroxypropyl-ThPP + Enzyme N6-(lipoyl)lysine <=> [Dihydrolipoyllysine-residue (2-methylpropanoyl)transferase] S-(2-methylpropanoyl)dihydrolipoyllysine + Thiamin diphosphate (R07600, EC 1.2.4.4). Catalysed by 2-oxoisovalerate dehydrogenase E1 component subunit alpha: SNOUR_21515, SNOUR_21585; 2-oxoisovalerate dehydrogenase E1 component subunit beta: bkdB, pdhB.
* (S)-3-Methyl-2-oxopentanoic acid + Thiamin diphosphate => 2-Methyl-1-hydroxybutyl-ThPP. (S)-3-Methyl-2-oxopentanoic acid + Thiamin diphosphate <=> 2-Methyl-1-hydroxybutyl-ThPP + CO2 (R07603, EC 1.2.4.4). Catalysed by 2-oxoisovalerate dehydrogenase E1 component subunit alpha: SNOUR_21515, SNOUR_21585; 2-oxoisovalerate dehydrogenase E1 component subunit beta: bkdB, pdhB.
* Enzyme N6-(lipoyl)lysine + 2-Methyl-1-hydroxybutyl-ThPP => [Dihydrolipoyllysine-residue (2-methylpropanoyl)transferase] S-(2-methylbutanoyl)dihydrolipoyllysine + Thiamin diphosphate. 2-Methyl-1-hydroxybutyl-ThPP + Enzyme N6-(lipoyl)lysine <=> [Dihydrolipoyllysine-residue (2-methylpropanoyl)transferase] S-(2-methylbutanoyl)dihydrolipoyllysine + Thiamin diphosphate (R07604, EC 1.2.4.4). Catalysed by 2-oxoisovalerate dehydrogenase E1 component subunit alpha: SNOUR_21515, SNOUR_21585; 2-oxoisovalerate dehydrogenase E1 component subunit beta: bkdB, pdhB.
* [Dihydrolipoyllysine-residue (2-methylpropanoyl)transferase] S-(2-methylbutanoyl)dihydrolipoyllysine => (S)-2-Methylbutanoyl-CoA + Enzyme N6-(dihydrolipoyl)lysine. (S)-2-Methylbutanoyl-CoA + Enzyme N6-(dihydrolipoyl)lysine <=> CoA + [Dihydrolipoyllysine-residue (2-methylpropanoyl)transferase] S-(2-methylbutanoyl)dihydrolipoyllysine (R03174, EC 2.3.1.168). Catalysed by 2-oxoisovalerate dehydrogenase E2 component (dihydrolipoyl transacylase): SNOUR_21525, SNOUR_21595.
* (S)-2-Methylbutanoyl-CoA => 2-Methylbut-2-enoyl-CoA. (S)-2-Methylbutanoyl-CoA + Acceptor <=> 2-Methylbut-2-enoyl-CoA + Reduced acceptor (R03172, EC 1.3.8.5, 1.3.8.7). Catalysed by acyl-CoA dehydrogenase: SNOUR_09725, SNOUR_12070, SNOUR_31890, SNOUR_37370, SNOUR_38480, SNOUR_41005; short-chain 2-methylacyl-CoA dehydrogenase: SNOUR_26450.
* 2-Methylbut-2-enoyl-CoA => (2S,3S)-3-Hydroxy-2-methylbutanoyl-CoA. (2S,3S)-3-Hydroxy-2-methylbutanoyl-CoA <=> 2-Methylbut-2-enoyl-CoA + H2O (R04204, EC 4.2.1.17). Catalysed by enoyl-CoA hydratase: SNOUR_09735, SNOUR_14405; 3-hydroxyacyl-CoA dehydrogenase / enoyl-CoA hydratase / 3-hydroxybutyryl-CoA epimerase: SNOUR_09060.
* (2S,3S)-3-Hydroxy-2-methylbutanoyl-CoA <=> 2-Methylacetoacetyl-CoA. (2S,3S)-3-Hydroxy-2-methylbutanoyl-CoA + NAD+ <=> 2-Methylacetoacetyl-CoA + NADH + H+ (R04203, EC 1.1.1.35). Catalysed by 3-hydroxyacyl-CoA dehydrogenase / enoyl-CoA hydratase / 3-hydroxybutyryl-CoA epimerase: SNOUR_09060.
* 2-Methylacetoacetyl-CoA => Propanoyl-CoA + Acetyl-CoA. Propanoyl-CoA + Acetyl-CoA <=> CoA + 2-Methylacetoacetyl-CoA (R00927, EC 2.3.1.16). Catalysed by acetyl-CoA acyltransferase: SNOUR_05125, SNOUR_11955, SNOUR_28620, scp2 (SNOUR_28745).
* Acetyl-CoA <=> Acetoacetyl-CoA. 2 Acetyl-CoA <=> CoA + Acetoacetyl-CoA (R00238, EC 2.3.1.16, 2.3.1.9). Catalysed by acetyl-CoA C-acetyltransferase: SNOUR_09065, SNOUR_14640, SNOUR_24970, SNOUR_34140; acetyl-CoA acyltransferase: SNOUR_05125, SNOUR_11955, SNOUR_28620, scp2.
* [Dihydrolipoyllysine-residue (2-methylpropanoyl)transferase] S-(2-methylpropanoyl)dihydrolipoyllysine => 2-Methylpropanoyl-CoA + Enzyme N6-(dihydrolipoyl)lysine. 2-Methylpropanoyl-CoA + Enzyme N6-(dihydrolipoyl)lysine <=> CoA + [Dihydrolipoyllysine-residue (2-methylpropanoyl)transferase] S-(2-methylpropanoyl)dihydrolipoyllysine (R02662, EC 2.3.1.168). Catalysed by 2-oxoisovalerate dehydrogenase E2 component (dihydrolipoyl transacylase): SNOUR_21525, SNOUR_21595.
* 2-Methylpropanoyl-CoA => 2-Methylprop-2-enoyl-CoA. 2-Methylpropanoyl-CoA + Acceptor <=> 2-Methylprop-2-enoyl-CoA + Reduced acceptor (R02661, EC 1.3.8.5, 1.3.8.7). Catalysed by acyl-CoA dehydrogenase: SNOUR_09725, SNOUR_12070, SNOUR_31890, SNOUR_37370, SNOUR_38480, SNOUR_41005; short-chain 2-methylacyl-CoA dehydrogenase: SNOUR_26450.
* 2-Methylprop-2-enoyl-CoA => (S)-3-Hydroxyisobutyryl-CoA. 2-Methylprop-2-enoyl-CoA + H2O <=> (S)-3-Hydroxyisobutyryl-CoA (R04224, EC 4.2.1.17). Catalysed by enoyl-CoA hydratase: SNOUR_09735, SNOUR_14405; 3-hydroxyacyl-CoA dehydrogenase / enoyl-CoA hydratase / 3-hydroxybutyryl-CoA epimerase: SNOUR_09060.
* (S)-3-Hydroxyisobutyrate <=> (S)-Methylmalonate semialdehyde. (S)-3-Hydroxyisobutyrate + NAD+ <=> (S)-Methylmalonate semialdehyde + NADH + H+ (R05066, EC 1.1.1.31). Catalysed by 3-hydroxyisobutyrate dehydrogenase: SNOUR_28255.
* (S)-Methylmalonate semialdehyde => Methylmalonate. (S)-Methylmalonate semialdehyde + NAD+ + H2O <=> Methylmalonate + NADH + H+ (R03869, EC 1.2.1.3). Catalysed by aldehyde dehydrogenase (NAD+): SNOUR_02060, SNOUR_03305, dhaS (SNOUR_16710), yfmT (SNOUR_19205), SNOUR_28660, SNOUR_31775.
* Methylmalonate => (R)-Methylmalonyl-CoA. Methylmalonate + CoA + ATP <=> (R)-Methylmalonyl-CoA + AMP + Diphosphate (R03383, EC 6.2.1.-). Catalysed by malonyl-CoA/methylmalonyl-CoA synthetase: SNOUR_34540.
* 3-Methylcrotonyl-CoA <=> 3-Hydroxyisovaleryl-CoA. 3-Hydroxyisovaleryl-CoA <=> 3-Methylcrotonyl-CoA + H2O (R04137, EC 4.2.1.17). Catalysed by enoyl-CoA hydratase: SNOUR_09735, SNOUR_14405; 3-hydroxyacyl-CoA dehydrogenase / enoyl-CoA hydratase / 3-hydroxybutyryl-CoA epimerase: SNOUR_09060.
* Acetoacetate <=> Acetoacetyl-CoA. Succinyl-CoA + Acetoacetate <=> Succinate + Acetoacetyl-CoA (R00410, EC 2.8.3.5). Catalysed by 3-oxoacid CoA-transferase subunit A: scoA (SNOUR_39665); 3-oxoacid CoA-transferase subunit B: scoB (SNOUR_39670).
* Acetoacetate => Acetoacetyl-CoA. ATP + Acetoacetate + CoA <=> AMP + Diphosphate + Acetoacetyl-CoA (R01357, EC 6.2.1.16). Catalysed by acetoacetyl-CoA synthetase: SNOUR_34340.
* L-Valine <=> 3-Methyl-2-oxobutanoic acid. L-Valine + 2-Oxoglutarate <=> 3-Methyl-2-oxobutanoic acid + L-Glutamate (R01214, EC 2.6.1.42). Catalysed by branched-chain amino acid aminotransferase: SNOUR_12620, SNOUR_14000, SNOUR_32725.
* L-Valine <=> 3-Methyl-2-oxobutanoic acid. L-Valine + H2O + NAD+ <=> 3-Methyl-2-oxobutanoic acid + Ammonia + NADH + H+ (R01434, EC 1.4.1.23). Catalysed by valine dehydrogenase (NAD+): vdh (SNOUR_22285).
* 2-Methyl-3-oxopropanoate => Propanoyl-CoA. 2-Methyl-3-oxopropanoate + CoA + NAD+ <=> Propanoyl-CoA + CO2 + NADH + H+ (R00922, EC 1.2.1.27). Catalysed by malonate-semialdehyde dehydrogenase (acetylating) / methylmalonate-semialdehyde dehydrogenase: iolA2 (SNOUR_26710).
* L-Isoleucine <=> (S)-3-Methyl-2-oxopentanoic acid. L-Isoleucine + 2-Oxoglutarate <=> (S)-3-Methyl-2-oxopentanoic acid + L-Glutamate (R02199, EC 2.6.1.42). Catalysed by branched-chain amino acid aminotransferase: SNOUR_12620, SNOUR_14000, SNOUR_32725.
* L-3-Aminoisobutanoate <=> (S)-Methylmalonate semialdehyde. L-3-Aminoisobutanoate + 2-Oxoglutarate <=> (S)-Methylmalonate semialdehyde + L-Glutamate (R04188, EC 2.6.1.22). Catalysed by 4-aminobutyrate aminotransferase / (S)-3-amino-2-methylpropionate transaminase / 5-aminovalerate transaminase: gabT (SNOUR_13385).

Modules complete in this genome
* Leucine degradation, leucine => acetoacetate + acetyl-CoA (M00036)
* Propanoyl-CoA metabolism, propanoyl-CoA => succinyl-CoA (M00741)
